Cardiolipin Biosynthesis CL(11:0/a-13:0/i-14:0/i-17:0) (SMP0260372)

Organism: Mus musculus
Category: Metabolite Pathway / Metabolic

Summary
Cardiolipin (CL) is an important component of the inner mitochondrial membrane where it constitutes about 20% of the total lipid composition. It is essential for the optimal function of numerous enzymes that are involved in mitochondrial energy metabolism (Wikipedia). Cardiolipin biosynthesis occurs mainly in the mitochondria, but there also exists an alternative synthesis route for CDP-diacylglycerol that takes place in the endoplasmic reticulum. This second route may supplement this pathway. All membrane-localized enzymes are coloured dark green in the image. First, dihydroxyacetone phosphate (or glycerone phosphate) from glycolysis is used by the cytosolic enzyme glycerol-3-phosphate dehydrogenase [NAD(+)] to synthesize sn-glycerol 3-phosphate. Second, the mitochondrial outer membrane enzyme glycerol-3-phosphate acyltransferase esterifies an acyl-group to the sn-1 position of sn-glycerol 3-phosphate to form 1-acyl-sn-glycerol 3-phosphate (lysophosphatidic acid or LPA). Third, the enzyme 1-acyl-sn-glycerol-3-phosphate acyltransferase converts LPA into phosphatidic acid (PA or 1,2-diacyl-sn-glycerol 3-phosphate) by esterifying an acyl-group to the sn-2 position of the glycerol backbone. PA is then transferred to the inner mitochondrial membrane to continue cardiolipin synthesis. Fourth, magnesium-dependent phosphatidate cytidylyltransferase catalyzes the conversion of PA into CDP-diacylglycerol. Fifth, CDP-diacylglycerol--glycerol-3-phosphate 3-phosphatidyltransferase synthesizes phosphatidylglycerophosphate (PGP). Sixth, phosphatidylglycerophosphatase and protein-tyrosine phosphatase dephosphorylates PGP to form phosphatidylglycerol (PG). Last, cardiolipin synthase catalyzes the synthesis of cardiolipin by transferring a phosphatidyl group from a second CDP-diacylglycerol to PG. It requires a divalent metal cation cofactor.

References
PMID 3027100, PMID 3755721, PMID 3015943, PMID 1721057, PMID 16682971, PMID 16141072